Phosphatidylcholine Biosynthesis PC(14:1(9Z)/18:1(9Z)) (SMP0014252, PW015123)

Organism: Homo sapiens
Category: Metabolite Pathway / Metabolic

Description
Phosphatidylcholines (PC) are a class of phospholipids that incorporate a phosphocholine headgroup into a diacylglycerol backbone. They are the most abundant phospholipid in eukaryotic cell membranes and has both structural and signalling roles. In eukaryotes, there exist two phosphatidylcholine biosynthesis pathways: the Kennedy pathway and the methylation pathway. The Kennedy pathway begins with the direct phosphorylation of free choline into phosphocholine followed by conversion into CDP-choline and subsequently phosphatidylcholine. It is the major synthesis route in animals. The methylation pathway involves the 3 successive methylations of phosphatidylethanolamine to form phosphatidylcholine. The first reaction of the Kennedy pathway involves the cytosol-localized enzyme choline/ethanolamine kinase catalyzing the conversion of choline into phosphocholine. Second, choline-phosphate cytidylyltransferase, localized to the endoplasmic reticulum membrane, catalyzes the conversion of phosphocholine to CDP-choline. Last, choline/ethanolaminephosphotransferase catalyzes phosphatidylcholine biosynthesis from CDP-choline. It requires either magnesium or manganese ions as cofactors. A parallel Kennedy pathway forms phosphatidylethanolamine from ethanolamine - the only difference being a different enzyme, ethanolamine-phosphate cytidylyltransferase, catalyzing the second step. Phosphatidylethanolamine is also synthesized from phosphatidylserine in the mitochondrial membrane by phosphatidylserine decarboxylase. Phosphatidylethanolamine funnels into the methylation pathway in which phosphatidylethanolamine N-methyltransferase (PEMT) then catalyzes three sequential N-methylation steps to convert phosphatidylethanolamine to phosphatidylcholine. PEMT uses S-adenosyl-L-methionine as a methyl donor.

Proteins
Phosphatidylethanolamine N-methyltransferase (PEMT, Q9UBM1); Phosphatidylserine decarboxylase proenzyme (PISD, Q9UG56); Ethanolamine-phosphate cytidylyltransferase (PCYT2, Q99447); Choline/ethanolaminephosphotransferase 1 (CEPT1, Q9Y6K0); Choline kinase alpha (CHKA, P35790); Choline-phosphate cytidylyltransferase A (PCYT1A, P49585)

Metabolites
Adenosine diphosphate; Adenosine triphosphate; CDP-Choline; CDP-Ethanolamine; Carbon dioxide; Choline; Cytidine monophosphate; Cytidine triphosphate; DG(14:1(9Z)/18:1(9Z)/0:0); Ethanolamine; Hydrogen Ion; O-Phosphoethanolamine; PC(14:1(9Z)/18:1(9Z)); PE(14:1(9Z)/18:1(9Z)); PE-NMe(14:1(9Z)/18:1(9Z)); PE-NMe2(14:1(9Z)/18:1(9Z)); PS(14:1(9Z)/18:1(9Z)); Phosphorylcholine; Pyrophosphate; S-Adenosylhomocysteine; S-Adenosylmethionine

Steps
1. Ethanolamine + Adenosine triphosphate => Adenosine diphosphate + Hydrogen Ion + O-Phosphoethanolamine; catalysed by Choline kinase alpha (CHKA); EC 2.7.1.82
2. Cytidine triphosphate + O-Phosphoethanolamine => CDP-Ethanolamine + Pyrophosphate; catalysed by Ethanolamine-phosphate cytidylyltransferase (PCYT2); EC 2.7.7.14
3. CDP-Ethanolamine + DG(14:1(9Z)/18:1(9Z)/0:0) => Cytidine monophosphate + PE(14:1(9Z)/18:1(9Z)); catalysed by Choline/ethanolaminephosphotransferase 1 (CEPT1)
4. PE(14:1(9Z)/18:1(9Z)) + S-Adenosylmethionine => S-Adenosylhomocysteine + PE-NMe(14:1(9Z)/18:1(9Z)); catalysed by Phosphatidylethanolamine N-methyltransferase (PEMT)
5. PE-NMe(14:1(9Z)/18:1(9Z)) + S-Adenosylmethionine => S-Adenosylhomocysteine + PE-NMe2(14:1(9Z)/18:1(9Z)); catalysed by Phosphatidylethanolamine N-methyltransferase (PEMT); EC 2.1.1.71
6. PE-NMe2(14:1(9Z)/18:1(9Z)) + S-Adenosylmethionine => S-Adenosylhomocysteine + PC(14:1(9Z)/18:1(9Z)); catalysed by Phosphatidylethanolamine N-methyltransferase (PEMT); EC 2.1.1.71
7. Choline + Adenosine triphosphate => Adenosine diphosphate + Phosphorylcholine; catalysed by Choline kinase alpha (CHKA)
8. Cytidine triphosphate + Phosphorylcholine => CDP-Choline + Pyrophosphate; catalysed by Choline-phosphate cytidylyltransferase A (PCYT1A); EC 2.7.7.15
9. CDP-Choline + DG(14:1(9Z)/18:1(9Z)/0:0) => Cytidine monophosphate + Hydrogen Ion + PC(14:1(9Z)/18:1(9Z)); catalysed by Choline/ethanolaminephosphotransferase 1 (CEPT1)
10. PS(14:1(9Z)/18:1(9Z)) => PE(14:1(9Z)/18:1(9Z)) + Carbon dioxide; catalysed by Phosphatidylserine decarboxylase proenzyme (PISD)

References
PMID 19915674, PMID 22791820, PMID 10893425, PMID 24387990, PMID 24387991, PMID 7918629, PMID 9083101, PMID 14702039